Pathway: Histidine metabolism - Klebsiella sp. LTGPAF-6F
KEGG pathway kll00340
Organism: Klebsiella sp. LTGPAF-6F (Prokaryotes > Bacteria > Enterobacteria > Klebsiella)
Derived from the reference map by orthology, which does not show that the pathway is active here.
Class: Metabolism > Amino acid metabolism

[Histidine biosynthesis, PRPP => histidine (module M00026, complete in this genome)]
Step 1: 5-Phospho-alpha-D-ribose 1-diphosphate <=> 1-(5-Phospho-D-ribosyl)-ATP. 1-(5-Phospho-D-ribosyl)-ATP + Diphosphate <=> ATP + 5-Phospho-alpha-D-ribose 1-diphosphate (R01071, EC 2.4.2.17). Catalysed by ATP phosphoribosyltransferase: BJF97_19265.
Step 2: 1-(5-Phospho-D-ribosyl)-ATP => Phosphoribosyl-AMP. 1-(5-Phospho-D-ribosyl)-ATP + H2O <=> Phosphoribosyl-AMP + Diphosphate (R04035, EC 3.6.1.31). Catalysed by phosphoribosyl-AMP cyclohydrolase / phosphoribosyl-ATP pyrophosphohydrolase: BJF97_19300.
Step 3: Phosphoribosyl-AMP => 5-(5-Phospho-D-ribosylaminoformimino)-1-(5-phosphoribosyl)-imidazole-4-carboxamide. Phosphoribosyl-AMP + H2O <=> 5-(5-Phospho-D-ribosylaminoformimino)-1-(5-phosphoribosyl)-imidazole-4-carboxamide (R04037, EC 3.5.4.19). Catalysed by phosphoribosyl-AMP cyclohydrolase / phosphoribosyl-ATP pyrophosphohydrolase: BJF97_19300.
Step 4: 5-(5-Phospho-D-ribosylaminoformimino)-1-(5-phosphoribosyl)-imidazole-4-carboxamide <=> N-(5'-Phospho-D-1'-ribulosylformimino)-5-amino-1-(5''-phospho-D-ribosyl)-4-imidazolecarboxamide (R04640, EC 5.3.1.16). Catalysed by phosphoribosylformimino-5-aminoimidazole carboxamide ribotide isomerase: BJF97_19290.
Step 5: N-(5'-Phospho-D-1'-ribulosylformimino)-5-amino-1-(5''-phospho-D-ribosyl)-4-imidazolecarboxamide => D-erythro-1-(Imidazol-4-yl)glycerol 3-phosphate. N-(5'-Phospho-D-1'-ribulosylformimino)-5-amino-1-(5''-phospho-D-ribosyl)-4-imidazolecarboxamide + L-Glutamine <=> D-erythro-1-(Imidazol-4-yl)glycerol 3-phosphate + 1-(5'-Phosphoribosyl)-5-amino-4-imidazolecarboxamide + L-Glutamate (R04558, EC 4.3.2.10). Catalysed by imidazole glycerol-phosphate synthase subunit HisF: BJF97_19295; imidazole glycerol-phosphate synthase subunit HisH: BJF97_19285.
Step 6: D-erythro-1-(Imidazol-4-yl)glycerol 3-phosphate => 3-(Imidazol-4-yl)-2-oxopropyl phosphate. D-erythro-1-(Imidazol-4-yl)glycerol 3-phosphate <=> 3-(Imidazol-4-yl)-2-oxopropyl phosphate + H2O (R03457, EC 4.2.1.19). Catalysed by imidazoleglycerol-phosphate dehydratase / histidinol-phosphatase: BJF97_19280.
Step 7: 3-(Imidazol-4-yl)-2-oxopropyl phosphate <=> L-Histidinol phosphate. L-Histidinol phosphate + 2-Oxoglutarate <=> 3-(Imidazol-4-yl)-2-oxopropyl phosphate + L-Glutamate (R03243, EC 2.6.1.9). Catalysed by histidinol-phosphate aminotransferase: BJF97_19275.
Step 8: L-Histidinol phosphate => L-Histidinol. L-Histidinol phosphate + H2O <=> L-Histidinol + Orthophosphate (R03013, EC 3.1.3.15). Catalysed by imidazoleglycerol-phosphate dehydratase / histidinol-phosphatase: BJF97_19280.
Step 9: L-Histidinol => L-Histidinal. L-Histidinol + NAD+ <=> L-Histidinal + NADH + H+ (R03012, EC 1.1.1.23). Catalysed by histidinol dehydrogenase: BJF97_19270.
Step 10: L-Histidinal => L-Histidine. L-Histidinal + H2O + NAD+ <=> L-Histidine + NADH + H+ (R01163, EC 1.1.1.23). Catalysed by histidinol dehydrogenase: BJF97_19270.

[Histidine degradation, histidine => N-formiminoglutamate => glutamate (module M00045, complete in this genome)]
Step 1: L-Histidine => Urocanate. L-Histidine <=> Urocanate + Ammonia (R01168, EC 4.3.1.3). Catalysed by histidine ammonia-lyase: BJF97_06275, BJF97_09295.
Step 2: Urocanate => 4-Imidazolone-5-propanoate. 4-Imidazolone-5-propanoate <=> Urocanate + H2O (R02914, EC 4.2.1.49). Catalysed by urocanate hydratase: BJF97_09290.
Step 3: 4-Imidazolone-5-propanoate => N-Formimino-L-glutamate. 4-Imidazolone-5-propanoate + H2O <=> N-Formimino-L-glutamate (R02288, EC 3.5.2.7). Catalysed by imidazolonepropionase: BJF97_06310, BJF97_09280, BJF97_29190.
Step 4: N-Formimino-L-glutamate => N-Formyl-L-glutamate. N-Formimino-L-glutamate + H2O <=> N-Formyl-L-glutamate + Ammonia (R02286, EC 3.5.3.13). Catalysed by formimidoylglutamate deiminase: BJF97_06260, BJF97_29155.
Step 5: N-Formyl-L-glutamate => L-Glutamate. N-Formyl-L-glutamate + H2O <=> Formate + L-Glutamate (R00525, EC 3.5.1.68). Catalysed by N-formylglutamate deformylase: BJF97_06315, BJF97_29195.

[Further reactions]
* L-Glutamate + L-Cysteine => gamma-L-Glutamyl-L-cysteine. ATP + L-Glutamate + L-Cysteine <=> ADP + Orthophosphate + gamma-L-Glutamyl-L-cysteine (R00894, EC 6.3.2.2). Catalysed by glutamate---cysteine ligase: BJF97_22675.

[Modules complete in this genome]
* Histidine biosynthesis, PRPP => histidine (M00026)
* Histidine degradation, histidine => N-formiminoglutamate => glutamate (M00045)
